A KEGG organism pathway
Organism: Yersinia pestis Pestoides F (biovar Antiqua) (Prokaryotes > Bacteria > Enterobacteria > Yersinia)
Genes are placed on KEGG's reference pathway by orthology. The organism may not use every step.

[Reactions]
Daidzin => Daidzein. Daidzin + H2O <=> Daidzein + beta-D-Glucose (R13051, EC 3.2.1.21). Catalysed by beta-glucosidase: YPDSF_0401, YPDSF_2692.
Genistin => Genistein. Genistin + H2O <=> Genistein + beta-D-Glucose (R13052, EC 3.2.1.21). Catalysed by beta-glucosidase: YPDSF_0401, YPDSF_2692.
Isoquercitrin => Quercetin. Isoquercitrin + H2O <=> Quercetin + beta-D-Glucose (R13065, EC 3.2.1.21). Catalysed by beta-glucosidase: YPDSF_0401, YPDSF_2692.
Naringenin 7-O-beta-D-glucoside => Naringenin. Naringenin 7-O-beta-D-glucoside + H2O <=> Naringenin + beta-D-Glucose (R13081, EC 3.2.1.21). Catalysed by beta-glucosidase: YPDSF_0401, YPDSF_2692.

The pathway described above: Degradation of flavonoids - Yersinia pestis Pestoides F (biovar Antiqua)
KEGG pathway ypp00946
Class: Metabolism > Biosynthesis of other secondary metabolites
